Tyrosine metabolism in Micrococcus luteus NCTC 2665
Subsystem of KBase model GCF_000023205.1, a genome-scale metabolic model of Micrococcus luteus NCTC 2665. It holds 3 reactions and 3 genes.
The model file names no subsystems; reactions are grouped by the subsystem or pathway that their identifiers have in BiGG, VMH, KEGG or MetaCyc, so a group may be only a fragment of its pathway.

1. 5-carboxymethyl-2-hydroxymuconic-semialdehyde:NAD+ oxidoreductase (rxn03055_c0), EC 1.1.1.312, 1.2.1.45, 1.2.1.60
   H2O + NAD + 5-Carboxymethyl-2-hydroxymuconic semialdehyde → NADH + 2 H+ + 5-Carboxymethyl-2-hydroxymuconate  (cytosol)
   Genes: MLUT_RS21450
   KEGG R04418

2. 5-Carboxymethyl-2-hydroxymuconate delta2,delta4-2-oxo,delta3-isomerase (rxn03040_c0), EC 5.3.3.10
   5-Carboxymethyl-2-hydroxymuconate ⇌ 5-Carboxy-2-oxohept-3-enedioate  (cytosol)
   Genes: MLUT_RS21440
   KEGG R04379

3. rxn02883 (rxn02883_c0), EC 4.2.1.-
   2,4-Dihydroxyhept-2-enedioate → H2O + 2-Oxohept-3-enedioate  (cytosol)
   Genes: MLUT_RS21460
   KEGG R04132